A KEGG organism pathway
Organism: Arthrobacter sp. Helios (Prokaryotes > Bacteria > Actinomycetota > Arthrobacter)
Derived from the reference map by orthology, which does not show that the pathway is active here.
Only part of this genome's gene assignments is listed here. (part 1 of 2)

[Reaction sequence 1]
1. Pyruvate <=> (S)-2-Acetolactate. (S)-2-Acetolactate + CO2 <=> 2 Pyruvate (R00226, EC 2.2.1.6). Catalysed by acetolactate synthase I/III small subunit: ilvN (ArtHe_08580).
2. (S)-2-Acetolactate <=> 3-Hydroxy-3-methyl-2-oxobutanoic acid (R05071, EC 1.1.1.86). Catalysed by ketol-acid reductoisomerase: ilvC (ArtHe_08575).
3. 3-Hydroxy-3-methyl-2-oxobutanoic acid <=> (R)-2,3-Dihydroxy-3-methylbutanoate. (R)-2,3-Dihydroxy-3-methylbutanoate + NADP+ <=> 3-Hydroxy-3-methyl-2-oxobutanoic acid + NADPH + H+ (R04440, EC 1.1.1.86). Catalysed by ketol-acid reductoisomerase: ilvC.
  Alternative to steps 2-3: (S)-2-Acetolactate => (R)-2,3-Dihydroxy-3-methylbutanoate. (R)-2,3-Dihydroxy-3-methylbutanoate + NADP+ <=> (S)-2-Acetolactate + NADPH + H+ (R04439, EC 1.1.1.86). Catalysed by ketol-acid reductoisomerase: ilvC.
4. (R)-2,3-Dihydroxy-3-methylbutanoate <=> 3-Methyl-2-oxobutanoic acid. (R)-2,3-Dihydroxy-3-methylbutanoate <=> 3-Methyl-2-oxobutanoic acid + H2O (R04441, EC 4.2.1.9). Catalysed by dihydroxy-acid dehydratase: ilvD (ArtHe_08590).
5. 3-Methyl-2-oxobutanoic acid <=> L-Valine. L-Valine + 2-Oxoglutarate <=> 3-Methyl-2-oxobutanoic acid + L-Glutamate (R01214, EC 2.6.1.42). Catalysed by branched-chain amino acid aminotransferase: ArtHe_08515.
6. New starting compound: 2-Oxobutanoate <=> (S)-2-Aceto-2-hydroxybutanoate. Pyruvate + 2-Oxobutanoate <=> (S)-2-Aceto-2-hydroxybutanoate + CO2 (R08648, EC 2.2.1.6). Catalysed by acetolactate synthase I/III small subunit: ilvN.
7. (S)-2-Aceto-2-hydroxybutanoate <=> (R)-3-Hydroxy-3-methyl-2-oxopentanoate (R05069, EC 1.1.1.86). Catalysed by ketol-acid reductoisomerase: ilvC.
8. (R)-3-Hydroxy-3-methyl-2-oxopentanoate <=> (R)-2,3-Dihydroxy-3-methylpentanoate. (R)-2,3-Dihydroxy-3-methylpentanoate + NADP+ <=> (R)-3-Hydroxy-3-methyl-2-oxopentanoate + NADPH + H+ (R05068, EC 1.1.1.86). Catalysed by ketol-acid reductoisomerase: ilvC.
9. (R)-2,3-Dihydroxy-3-methylpentanoate <=> (S)-3-Methyl-2-oxopentanoic acid. (R)-2,3-Dihydroxy-3-methylpentanoate <=> (S)-3-Methyl-2-oxopentanoic acid + H2O (R05070, EC 4.2.1.9). Catalysed by dihydroxy-acid dehydratase: ilvD.
10. (S)-3-Methyl-2-oxopentanoic acid <=> L-Isoleucine. L-Isoleucine + 2-Oxoglutarate <=> (S)-3-Methyl-2-oxopentanoic acid + L-Glutamate (R02199, EC 2.6.1.42). Catalysed by branched-chain amino acid aminotransferase: ArtHe_08515.

[Reaction sequence 2 (genes listed for only part of it)]
1. 5-Phospho-alpha-D-ribose 1-diphosphate <=> 1-(5-Phospho-D-ribosyl)-ATP. 1-(5-Phospho-D-ribosyl)-ATP + Diphosphate <=> ATP + 5-Phospho-alpha-D-ribose 1-diphosphate (R01071, EC 2.4.2.17). Catalysed by ATP phosphoribosyltransferase: hisG (ArtHe_05185).
2. 1-(5-Phospho-D-ribosyl)-ATP <=> Phosphoribosyl-AMP. Reaction R04035.
3. Phosphoribosyl-AMP <=> 5-(5-Phospho-D-ribosylaminoformimino)-1-(5-phosphoribosyl)-imidazole-4-carboxamide. Phosphoribosyl-AMP + H2O <=> 5-(5-Phospho-D-ribosylaminoformimino)-1-(5-phosphoribosyl)-imidazole-4-carboxamide (R04037, EC 3.5.4.19). Catalysed by phosphoribosyl-AMP cyclohydrolase: hisI (ArtHe_05220).
4. 5-(5-Phospho-D-ribosylaminoformimino)-1-(5-phosphoribosyl)-imidazole-4-carboxamide <=> N-(5'-Phospho-D-1'-ribulosylformimino)-5-amino-1-(5''-phospho-D-ribosyl)-4-imidazolecarboxamide (R04640, EC 5.3.1.16). Catalysed by phosphoribosyl isomerase A: priA (ArtHe_03730).
5. N-(5'-Phospho-D-1'-ribulosylformimino)-5-amino-1-(5''-phospho-D-ribosyl)-4-imidazolecarboxamide <=> D-erythro-1-(Imidazol-4-yl)glycerol 3-phosphate. N-(5'-Phospho-D-1'-ribulosylformimino)-5-amino-1-(5''-phospho-D-ribosyl)-4-imidazolecarboxamide + L-Glutamine <=> D-erythro-1-(Imidazol-4-yl)glycerol 3-phosphate + 1-(5'-Phosphoribosyl)-5-amino-4-imidazolecarboxamide + L-Glutamate (R04558, EC 4.3.2.10). Catalysed by imidazole glycerol-phosphate synthase subunit HisF: hisF (ArtHe_05190); imidazole glycerol-phosphate synthase subunit HisH: hisH (ArtHe_03720).
6. D-erythro-1-(Imidazol-4-yl)glycerol 3-phosphate <=> 3-(Imidazol-4-yl)-2-oxopropyl phosphate. Reaction R03457.
7. 3-(Imidazol-4-yl)-2-oxopropyl phosphate <=> L-Histidinol phosphate. Reaction R03243.
8. L-Histidinol phosphate <=> L-Histidinol. L-Histidinol phosphate + H2O <=> L-Histidinol + Orthophosphate (R03013, EC 3.1.3.15). Catalysed by histidinol-phosphatase: hisN (ArtHe_09165).
9. L-Histidinol <=> L-Histidinal. L-Histidinol + NAD+ <=> L-Histidinal + NADH + H+ (R03012, EC 1.1.1.23). Catalysed by histidinol dehydrogenase: hisD (ArtHe_04475).
10. L-Histidinal <=> L-Histidine. L-Histidinal + H2O + NAD+ <=> L-Histidine + NADH + H+ (R01163, EC 1.1.1.23). Catalysed by histidinol dehydrogenase: hisD.

[Reaction sequence 3 (genes listed for only part of it)]
1. D-Glyceraldehyde 3-phosphate + Pyruvate <=> 1-Deoxy-D-xylulose 5-phosphate. Pyruvate + D-Glyceraldehyde 3-phosphate <=> 1-Deoxy-D-xylulose 5-phosphate + CO2 (R05636, EC 2.2.1.7). Catalysed by 1-deoxy-D-xylulose-5-phosphate synthase: dxs (ArtHe_04760).
2. 1-Deoxy-D-xylulose 5-phosphate <=> 2-C-Methyl-D-erythritol 4-phosphate. 2-C-Methyl-D-erythritol 4-phosphate + NADP+ <=> 1-Deoxy-D-xylulose 5-phosphate + NADPH + H+ (R05688, EC 1.1.1.267). Catalysed by 1-deoxy-D-xylulose-5-phosphate reductoisomerase: dxr (ArtHe_03400).
3. 2-C-Methyl-D-erythritol 4-phosphate <=> 4-(Cytidine 5'-diphospho)-2-C-methyl-D-erythritol. 2-C-Methyl-D-erythritol 4-phosphate + CTP <=> 4-(Cytidine 5'-diphospho)-2-C-methyl-D-erythritol + Diphosphate (R05633, EC 2.7.7.60). Catalysed by 2-C-methyl-D-erythritol 4-phosphate cytidylyltransferase: ispD (ArtHe_17765).
4. 4-(Cytidine 5'-diphospho)-2-C-methyl-D-erythritol <=> 2-Phospho-4-(cytidine 5'-diphospho)-2-C-methyl-D-erythritol. Reaction R05634.
5. 2-Phospho-4-(cytidine 5'-diphospho)-2-C-methyl-D-erythritol <=> 2-C-Methyl-D-erythritol 2,4-cyclodiphosphate. 2-Phospho-4-(cytidine 5'-diphospho)-2-C-methyl-D-erythritol <=> 2-C-Methyl-D-erythritol 2,4-cyclodiphosphate + CMP (R05637, EC 4.6.1.12). Catalysed by 2-C-methyl-D-erythritol 2,4-cyclodiphosphate synthase: ispF (ArtHe_17770).
6. 2-C-Methyl-D-erythritol 2,4-cyclodiphosphate <=> 1-Hydroxy-2-methyl-2-butenyl 4-diphosphate. 2-C-Methyl-D-erythritol 2,4-cyclodiphosphate + 2 Reduced ferredoxin <=> 1-Hydroxy-2-methyl-2-butenyl 4-diphosphate + H2O + 2 Oxidized ferredoxin (R08689, EC 1.17.7.1). Catalysed by (E)-4-hydroxy-3-methylbut-2-enyl-diphosphate synthase: ispG (ArtHe_03425). Alternatively: 1-Hydroxy-2-methyl-2-butenyl 4-diphosphate + H2O + Oxidized flavodoxin <=> 2-C-Methyl-D-erythritol 2,4-cyclodiphosphate + Reduced flavodoxin (R10859, EC 1.17.7.3). Catalysed by (E)-4-hydroxy-3-methylbut-2-enyl-diphosphate synthase: ispG.
7. 1-Hydroxy-2-methyl-2-butenyl 4-diphosphate <=> Isopentenyl diphosphate. Reaction R05884.
8. Isopentenyl diphosphate <=> Dimethylallyl diphosphate (R01123, EC 5.3.3.2). Catalysed by isopentenyl-diphosphate Delta-isomerase: idi (ArtHe_11110).

[Reaction sequence 4 (genes listed for only part of it)]
1. L-Valine <=> 3-Methyl-2-oxobutanoic acid. Reaction R01214 (ArtHe_08515), as in step 5 of reaction sequence 1.
2. 3-Methyl-2-oxobutanoic acid <=> 2-Dehydropantoate. 5,10-Methylenetetrahydrofolate + 3-Methyl-2-oxobutanoic acid + H2O <=> Tetrahydrofolate + 2-Dehydropantoate (R01226, EC 2.1.2.11). Catalysed by 3-methyl-2-oxobutanoate hydroxymethyltransferase: panB (ArtHe_04500).
3. 2-Dehydropantoate <=> (R)-Pantoate. Reaction R02472.
4. New starting compound: L-Aspartate <=> beta-Alanine. Reaction R00489.
5. (R)-Pantoate + beta-Alanine <=> Pantothenate. ATP + (R)-Pantoate + beta-Alanine <=> AMP + Diphosphate + Pantothenate (R02473, EC 6.3.2.1). Catalysed by pantoate--beta-alanine ligase: panC (ArtHe_15400).

[Reaction sequence 5 (genes listed for only part of it)]
1. 3-Methyl-2-oxobutanoic acid + Acetyl-CoA <=> alpha-Isopropylmalate. alpha-Isopropylmalate + CoA <=> Acetyl-CoA + 3-Methyl-2-oxobutanoic acid + H2O (R01213, EC 2.3.3.13). Catalysed by 2-isopropylmalate synthase: leuA (ArtHe_06570).
2. alpha-Isopropylmalate <=> (2R,3S)-3-Isopropylmalate. alpha-Isopropylmalate <=> 2-Isopropylmaleate + H2O (R03968, EC 4.2.1.33). Catalysed by 3-isopropylmalate/(R)-2-methylmalate dehydratase large subunit: leuC (ArtHe_08430); 3-isopropylmalate/(R)-2-methylmalate dehydratase small subunit: leuD (ArtHe_08425). Then: (2R,3S)-3-Isopropylmalate <=> 2-Isopropylmaleate + H2O (R04001, EC 4.2.1.33). Catalysed by 3-isopropylmalate/(R)-2-methylmalate dehydratase large subunit: leuC; 3-isopropylmalate/(R)-2-methylmalate dehydratase small subunit: leuD.
3. (2R,3S)-3-Isopropylmalate => 4-Methyl-2-oxopentanoate. Reaction R04426 then R01652.

[Reaction sequence 6]
1. L-Serine <=> O-Acetyl-L-serine. L-Serine + Acetyl-CoA <=> O-Acetyl-L-serine + CoA (R00586, EC 2.3.1.30). Catalysed by serine O-acetyltransferase: cysE (ArtHe_07960).
2. O-Acetyl-L-serine + Hydrogen sulfide <=> L-Cysteine. O-Acetyl-L-serine + Hydrogen sulfide <=> L-Cysteine + Acetate (R00897, EC 2.5.1.47). Catalysed by cysteine synthase: cysK (ArtHe_07955).

[Reaction sequence 7 (genes listed for only part of it)]
1. D-Glucose 1-phosphate <=> dTDP-glucose. dTTP + D-Glucose 1-phosphate <=> Diphosphate + dTDP-glucose (R02328, EC 2.7.7.24). Catalysed by glucose-1-phosphate thymidylyltransferase: rfbA (ArtHe_09320).
2. dTDP-glucose <=> dTDP-4-oxo-6-deoxy-D-glucose. dTDP-glucose <=> dTDP-4-oxo-6-deoxy-D-glucose + H2O (R06513, EC 4.2.1.46). Catalysed by dTDP-glucose 4,6-dehydratase: rfbB (ArtHe_09325).
3. dTDP-4-oxo-6-deoxy-D-glucose <=> dTDP-4-dehydro-beta-L-rhamnose. Reaction R06514.
4. dTDP-4-dehydro-beta-L-rhamnose <=> dTDP-L-rhamnose. Reaction R02777.

[Reaction sequence 8 (genes listed for only part of it)]
1. L-Aspartate <=> 4-Phospho-L-aspartate. Reaction R00480.
2. 4-Phospho-L-aspartate <=> L-Aspartate 4-semialdehyde. L-Aspartate 4-semialdehyde + Orthophosphate + NADP+ <=> 4-Phospho-L-aspartate + NADPH + H+ (R02291, EC 1.2.1.11). Catalysed by aspartate-semialdehyde dehydrogenase: asd (ArtHe_10805).
3. L-Aspartate 4-semialdehyde <=> (2S,4S)-4-Hydroxy-2,3,4,5-tetrahydrodipicolinate. Reaction R10147.
4. (2S,4S)-4-Hydroxy-2,3,4,5-tetrahydrodipicolinate <=> 2,3,4,5-Tetrahydrodipicolinate. 2,3,4,5-Tetrahydrodipicolinate + NAD+ + H2O <=> (2S,4S)-4-Hydroxy-2,3,4,5-tetrahydrodipicolinate + NADH + H+ (R04198, EC 1.17.1.8). Catalysed by 4-hydroxy-tetrahydrodipicolinate reductase: dapB (ArtHe_03585). Alternatively: 2,3,4,5-Tetrahydrodipicolinate + NADP+ + H2O <=> (2S,4S)-4-Hydroxy-2,3,4,5-tetrahydrodipicolinate + NADPH + H+ (R04199, EC 1.17.1.8). Catalysed by 4-hydroxy-tetrahydrodipicolinate reductase: dapB.
5. 2,3,4,5-Tetrahydrodipicolinate <=> LL-2,6-Diaminoheptanedioate. Reaction R07613.
6. LL-2,6-Diaminoheptanedioate <=> meso-2,6-Diaminoheptanedioate (R02735, EC 5.1.1.7). Catalysed by diaminopimelate epimerase: dapF (ArtHe_03680).
7. meso-2,6-Diaminoheptanedioate <=> L-Lysine. meso-2,6-Diaminoheptanedioate <=> L-Lysine + CO2 (R00451, EC 4.1.1.20). Catalysed by diaminopimelate decarboxylase: ArtHe_14490.

[Reaction sequence 9 (genes listed for only part of it)]
1. L-Glutamate <=> L-Glutamyl-tRNA(Glu). tRNA(Glu) + L-Glutamate + ATP <=> L-Glutamyl-tRNA(Glu) + Diphosphate + AMP (R05578, EC 6.1.1.17). Catalysed by glutamyl-tRNA synthetase: gluQRS (ArtHe_00900), gltX (ArtHe_08475).
2. L-Glutamyl-tRNA(Glu) <=> (S)-4-Amino-5-oxopentanoate. Reaction R04109.
3. (S)-4-Amino-5-oxopentanoate <=> 5-Aminolevulinate. Reaction R02272.
4. 5-Aminolevulinate <=> Porphobilinogen. 2 5-Aminolevulinate <=> Porphobilinogen + 2 H2O (R00036, EC 4.2.1.24). Catalysed by porphobilinogen synthase: hemB (ArtHe_09710).
5. Porphobilinogen <=> Hydroxymethylbilane. 4 Porphobilinogen + H2O <=> Hydroxymethylbilane + 4 Ammonia (R00084, EC 2.5.1.61). Catalysed by hydroxymethylbilane synthase: hemC (ArtHe_09720).
6. Hydroxymethylbilane <=> Uroporphyrinogen III. Reaction R03165.
7. Uroporphyrinogen III <=> Coproporphyrinogen III. Uroporphyrinogen III <=> Coproporphyrinogen III + 4 CO2 (R03197, EC 4.1.1.37). Catalysed by uroporphyrinogen decarboxylase: hemE (ArtHe_09740).
8. Coproporphyrinogen III <=> Protoporphyrinogen IX. Reaction R03220 or R06895.
9. Protoporphyrinogen IX <=> Protoporphyrin. Protoporphyrinogen IX + 3 Oxygen <=> Protoporphyrin + 3 Hydrogen peroxide (R03222, EC 1.3.3.4). Catalysed by protoporphyrinogen/coproporphyrinogen III oxidase: hemG (ArtHe_09735).
10. Protoporphyrin <=> Heme. Reaction R00310.

[Reaction sequence 10 (genes listed for only part of it)]
1. D-Glucose 1-phosphate <=> ADP-glucose. ATP + D-Glucose 1-phosphate <=> Diphosphate + ADP-glucose (R00948, EC 2.7.7.27). Catalysed by glucose-1-phosphate adenylyltransferase: ArtHe_12215.
2. ADP-glucose <=> Amylose. Reaction R02421.
3. Amylose <=> Starch (R02110, EC 2.4.1.18). Catalysed by 1,4-alpha-glucan branching enzyme: glgB (ArtHe_17805).
4. Starch <=> Maltodextrin. Starch + n H2O <=> (n+1) Maltodextrin (R11261, EC 3.2.1.68). Catalysed by isoamylase: glgX (ArtHe_10295), glgX (ArtHe_17785).
5. Maltodextrin <=> 1-alpha-D-[(1->4)-alpha-D-Glucosyl](n-1)-alpha-D-glucopyranoside (R01824, EC 5.4.99.15). Catalysed by (1->4)-alpha-D-glucan 1-alpha-D-glucosylmutase: treY (ArtHe_10290).
6. 1-alpha-D-[(1->4)-alpha-D-Glucosyl](n-1)-alpha-D-glucopyranoside <=> alpha,alpha-Trehalose. 1-alpha-D-[(1->4)-alpha-D-Glucosyl](n-1)-alpha-D-glucopyranoside + H2O <=> alpha,alpha-Trehalose + Maltodextrin (R11256, EC 3.2.1.141). Catalysed by maltooligosyltrehalose trehalohydrolase: treZ (ArtHe_10285).

[Reaction sequence 11 (genes listed for only part of it)]
1. L-Aspartate <=> 4-Phospho-L-aspartate. Reaction R00480.
2. 4-Phospho-L-aspartate <=> L-Aspartate 4-semialdehyde. Reaction R02291 (asd), as in step 2 of reaction sequence 8.
3. L-Aspartate 4-semialdehyde <=> L-Homoserine. Reaction R01773 or R01775.
4. L-Homoserine <=> O-Phospho-L-homoserine. ATP + L-Homoserine <=> ADP + O-Phospho-L-homoserine (R01771, EC 2.7.1.39). Catalysed by homoserine kinase: thrB (ArtHe_08990).
5. O-Phospho-L-homoserine <=> L-Threonine. O-Phospho-L-homoserine + H2O <=> L-Threonine + Orthophosphate (R01466, EC 4.2.3.1). Catalysed by threonine synthase: thrC (ArtHe_08995).

[Further reactions]
  Isochorismate <=> 2-Succinyl-5-enolpyruvyl-6-hydroxy-3-cyclohexene-1-carboxylate. Isochorismate + 2-Oxoglutarate <=> 2-Succinyl-5-enolpyruvyl-6-hydroxy-3-cyclohexene-1-carboxylate + CO2 (R08165, EC 2.2.1.9). Catalysed by 2-succinyl-5-enolpyruvyl-6-hydroxy-3-cyclohexene-1-carboxylate synthase: menD (ArtHe_11280).
  Glycine <=> L-Serine. 5,10-Methylenetetrahydrofolate + Glycine + H2O <=> Tetrahydrofolate + L-Serine (R00945, EC 2.1.2.1). Catalysed by glycine hydroxymethyltransferase: ArtHe_02040.
  Glycine <=> Ammonia. Glycine + Tetrahydrofolate + NAD+ <=> 5,10-Methylenetetrahydrofolate + Ammonia + CO2 + NADH + H+ (R01221, EC 1.4.1.27). Catalysed by glycine cleavage system P protein (glycine dehydrogenase): gcvP (ArtHe_14035); dihydrolipoyl dehydrogenase: lpdA (ArtHe_04580), lpdA (ArtHe_05735); glycine cleavage system T protein (aminomethyltransferase): gcvT (ArtHe_14030); glycine cleavage system H protein: gcvH (ArtHe_14025).
  GTP <=> 2,5-Diamino-6-(5-phospho-D-ribosylamino)pyrimidin-4(3H)-one. GTP + 4 H2O <=> Formate + 2,5-Diamino-6-(5-phospho-D-ribosylamino)pyrimidin-4(3H)-one + 2 Orthophosphate (R00425, EC 3.5.4.25). Catalysed by GTP cyclohydrolase II: ribA (ArtHe_05130).
  2,5-Diamino-6-(5-phospho-D-ribosylamino)pyrimidin-4(3H)-one <=> 5-Amino-6-(5'-phosphoribosylamino)uracil. 2,5-Diamino-6-(5-phospho-D-ribosylamino)pyrimidin-4(3H)-one + H2O <=> 5-Amino-6-(5'-phosphoribosylamino)uracil + Ammonia (R03459, EC 3.5.4.26). Catalysed by diaminohydroxyphosphoribosylaminopyrimidine deaminase / 5-amino-6-(5-phosphoribosylamino)uracil reductase: ribD (ArtHe_05115).
  5-Amino-6-(5'-phosphoribosylamino)uracil <=> 5-Amino-6-(5'-phospho-D-ribitylamino)uracil. 5-Amino-6-(5'-phospho-D-ribitylamino)uracil + NADP+ <=> 5-Amino-6-(5'-phosphoribosylamino)uracil + NADPH + H+ (R03458, EC 1.1.1.193). Catalysed by diaminohydroxyphosphoribosylaminopyrimidine deaminase / 5-amino-6-(5-phosphoribosylamino)uracil reductase: ribD.
  5-Amino-6-(1-D-ribitylamino)uracil + L-3,4-Dihydroxybutan-2-one 4-phosphate <=> 6,7-Dimethyl-8-(D-ribityl)lumazine. 5-Amino-6-(1-D-ribitylamino)uracil + L-3,4-Dihydroxybutan-2-one 4-phosphate <=> 6,7-Dimethyl-8-(D-ribityl)lumazine + 2 H2O + Orthophosphate (R04457, EC 2.5.1.78). Catalysed by 6,7-dimethyl-8-ribityllumazine synthase: ribH (ArtHe_05135).
  D-Fructose 6-phosphate <=> D-Mannose 6-phosphate. D-Mannose 6-phosphate <=> D-Fructose 6-phosphate (R00772, EC 5.3.1.8). Catalysed by mannose-6-phosphate isomerase: manA (ArtHe_02370).
  Indoleglycerol phosphate <=> Indole. Indoleglycerol phosphate <=> Indole + D-Glyceraldehyde 3-phosphate (R02340, EC 4.2.1.20). Catalysed by tryptophan synthase alpha chain: trpA (ArtHe_05250).
  L-Methionine <=> S-Adenosyl-L-methionine. Orthophosphate + Diphosphate + S-Adenosyl-L-methionine <=> ATP + L-Methionine + H2O (R00177, EC 2.5.1.6). Catalysed by S-adenosylmethionine synthetase: metK (ArtHe_06745).
  2-Dehydro-3-deoxy-D-arabino-heptonate 7-phosphate <=> 3-Dehydroquinate. 2-Dehydro-3-deoxy-D-arabino-heptonate 7-phosphate <=> 3-Dehydroquinate + Orthophosphate (R03083, EC 4.2.3.4). Catalysed by 3-dehydroquinate synthase: aroB (ArtHe_06820).
  3-Dehydroquinate <=> 3-Dehydroshikimate. 3-Dehydroquinate <=> 3-Dehydroshikimate + H2O (R03084, EC 4.2.1.10). Catalysed by 3-dehydroquinate dehydratase II: aroQ (ArtHe_11825).
  Shikimate 3-phosphate <=> 5-O-(1-Carboxyvinyl)-3-phosphoshikimate. Phosphoenolpyruvate + Shikimate 3-phosphate <=> Orthophosphate + 5-O-(1-Carboxyvinyl)-3-phosphoshikimate (R03460, EC 2.5.1.19). Catalysed by 3-phosphoshikimate 1-carboxyvinyltransferase: aroA (ArtHe_09155).
  5-O-(1-Carboxyvinyl)-3-phosphoshikimate <=> Chorismate. 5-O-(1-Carboxyvinyl)-3-phosphoshikimate <=> Chorismate + Orthophosphate (R01714, EC 4.2.3.5). Catalysed by chorismate synthase: aroC (ArtHe_06830).
  Isocitrate <=> Glyoxylate. Isocitrate <=> Succinate + Glyoxylate (R00479, EC 4.1.3.1). Catalysed by isocitrate/methylisocitrate lyase: aceA (ArtHe_16755).
  (S)-Malate <=> Glyoxylate. (S)-Malate + CoA <=> Acetyl-CoA + H2O + Glyoxylate (R00472, EC 2.3.3.9). Catalysed by malate synthase: aceB (ArtHe_14080), aceB (ArtHe_16750).

The pathway described above: Biosynthesis of secondary metabolites - Arthrobacter sp. Helios
KEGG pathway artl01110
Class: Pathway map
